Pathway: Biosynthesis of secondary metabolites - Chroococcidiopsis thermalis (part 3 of 3)
KEGG pathway cthe01110
Organism: Chroococcidiopsis thermalis (Prokaryotes > Bacteria > Cyanobacteriota > Chroococcidiopsis)
Derived from the reference map by orthology, which does not show that the pathway is active here.

## Further reactions
  Phosphatidate <=> 1-Acyl-sn-glycerol 3-phosphate. Phosphatidate + CoA <=> 1-Acyl-sn-glycerol 3-phosphate + Acyl-CoA (R02241, EC 2.3.1.51). Catalysed by 1-acyl-sn-glycerol-3-phosphate acyltransferase: Chro_0691.
  1,2-Diacyl-sn-glycerol <=> Phosphatidate. ATP + 1,2-Diacyl-sn-glycerol <=> ADP + Phosphatidate (R02240, EC 2.7.1.107). Catalysed by diacylglycerol kinase (ATP): Chro_5566.
  Links Triacylglycerol and 1,2-Diacyl-sn-glycerol. Triacylglycerol + CoA <=> 1,2-Diacyl-sn-glycerol + Acyl-CoA (R02251, EC 2.3.1.20). Catalysed by diacylglycerol/phytol O-acyltransferase: Chro_3227.
  Links 1,2-Diacyl-sn-glycerol and Sulfoquinovosyldiacylglycerol. UDP-6-sulfoquinovose + 1,2-Diacyl-sn-glycerol <=> Sulfoquinovosyldiacylglycerol + UDP (R06867). Catalysed by sulfoquinovosyltransferase: Chro_4415.
  ADP <=> ATP. ATP + NDP <=> ADP + Nucleoside triphosphate (R00331, EC 2.7.4.6). Catalysed by nucleoside-diphosphate kinase: Chro_2978.
  L-Glutamate 5-semialdehyde <=> L-Glutamyl 5-phosphate. L-Glutamate 5-semialdehyde + Orthophosphate + NADP+ <=> L-Glutamyl 5-phosphate + NADPH + H+ (R03313, EC 1.2.1.41). Catalysed by glutamate-5-semialdehyde dehydrogenase: Chro_1133, Chro_4138.
  N-Acetyl-L-glutamate 5-semialdehyde <=> N-Acetyl-L-glutamate 5-phosphate. N-Acetyl-L-glutamate 5-semialdehyde + Orthophosphate + NADP+ <=> N-Acetyl-L-glutamate 5-phosphate + NADPH + H+ (R03443, EC 1.2.1.38). Catalysed by N-acetyl-gamma-glutamyl-phosphate reductase: Chro_2785.
  N-Methylputrescine <=> 1-Methylpyrrolinium. N-Methylputrescine + Oxygen + H+ <=> 1-Methylpyrrolinium + Hydrogen peroxide + Ammonia (R04027, EC 1.4.3.21). Catalysed by primary-amine oxidase: Chro_3560.
  S-Adenosylmethioninamine + Putrescine <=> Spermidine. S-Adenosylmethioninamine + Putrescine <=> 5'-Methylthioadenosine + Spermidine (R01920, EC 2.5.1.16). Catalysed by spermidine synthase: Chro_0817, Chro_4349.
  L-Ornithine <=> L-Proline. L-Ornithine <=> L-Proline + Ammonia (R00671, EC 4.3.1.12). Catalysed by arginine dihydrolase / ornithine cyclodeaminase: Chro_5384.
  sn-Glycerol 3-phosphate <=> Glycerone phosphate. sn-Glycerol 3-phosphate + NAD+ <=> Glycerone phosphate + NADH + H+ (R00842, EC 1.1.1.94). Catalysed by glycerol-3-phosphate dehydrogenase (NAD(P)+): Chro_0251.
  sn-Glycerol 3-phosphate <=> Glycerone phosphate. sn-Glycerol 3-phosphate + NADP+ <=> Glycerone phosphate + NADPH + H+ (R00844, EC 1.1.1.94). Catalysed by glycerol-3-phosphate dehydrogenase (NAD(P)+): Chro_0251.
  sn-Glycerol 3-phosphate <=> 1-Acyl-sn-glycerol 3-phosphate. Acyl phosphate + sn-Glycerol 3-phosphate <=> 1-Acyl-sn-glycerol 3-phosphate + Orthophosphate (R12241, EC 2.3.1.275). Catalysed by acyl phosphate:glycerol-3-phosphate acyltransferase: Chro_1471.
  D-Ribulose 5-phosphate <=> D-Xylulose 5-phosphate (R01529, EC 5.1.3.1). Catalysed by ribulose-phosphate 3-epimerase: Chro_5189.
  2-Polyprenyl-6-methoxyphenol <=> 2-Polyprenyl-6-methoxy-1,4-benzoquinone. 2-Polyprenyl-6-methoxyphenol + Oxygen <=> 2-Polyprenyl-6-methoxy-1,4-benzoquinone + H2O (R08773, EC 1.14.13.-). Catalysed by 2-octaprenyl-6-methoxyphenol hydroxylase: Chro_0996.
  D-Fructose 6-phosphate <=> D-Fructose 1,6-bisphosphate. ATP + D-Fructose 6-phosphate <=> ADP + D-Fructose 1,6-bisphosphate (R00756, EC 2.7.1.11). Catalysed by ATP-dependent phosphofructokinase / diphosphate-dependent phosphofructokinase: Chro_2782, Chro_4407.
  D-Fructose 1,6-bisphosphate <=> Glycerone phosphate + D-Glyceraldehyde 3-phosphate (R01068, EC 4.1.2.13). Catalysed by fructose-bisphosphate aldolase, class II: Chro_4878; fructose-bisphosphate aldolase, class I: Chro_5230.
  D-Glyceraldehyde 3-phosphate <=> Glycerone phosphate (R01015, EC 5.3.1.1). Catalysed by triosephosphate isomerase (TIM): Chro_2958.
  D-Glyceraldehyde 3-phosphate <=> 3-Phospho-D-glyceroyl phosphate. D-Glyceraldehyde 3-phosphate + Orthophosphate + NAD+ <=> 3-Phospho-D-glyceroyl phosphate + NADH + H+ (R01061, EC 1.2.1.12, 1.2.1.59). Catalysed by glyceraldehyde 3-phosphate dehydrogenase (phosphorylating): Chro_0396; glyceraldehyde-3-phosphate dehydrogenase (NAD(P)+) (phosphorylating): Chro_4726.
  D-Glyceraldehyde 3-phosphate <=> 3-Phospho-D-glyceroyl phosphate. D-Glyceraldehyde 3-phosphate + Orthophosphate + NADP+ <=> 3-Phospho-D-glyceroyl phosphate + NADPH + H+ (R01063, EC 1.2.1.59). Catalysed by glyceraldehyde-3-phosphate dehydrogenase (NAD(P)+) (phosphorylating): Chro_4726.
  D-Glyceraldehyde 3-phosphate + D-Fructose 6-phosphate <=> D-Erythrose 4-phosphate + D-Xylulose 5-phosphate. D-Fructose 6-phosphate + D-Glyceraldehyde 3-phosphate <=> D-Erythrose 4-phosphate + D-Xylulose 5-phosphate (R01067, EC 2.2.1.1). Catalysed by transketolase: Chro_1741.
  D-Glyceraldehyde 3-phosphate + Sedoheptulose 7-phosphate <=> D-Xylulose 5-phosphate + D-Ribose 5-phosphate. Sedoheptulose 7-phosphate + D-Glyceraldehyde 3-phosphate <=> D-Ribose 5-phosphate + D-Xylulose 5-phosphate (R01641, EC 2.2.1.1). Catalysed by transketolase: Chro_1741.
  D-Ribose 5-phosphate <=> 5-Phospho-alpha-D-ribose 1-diphosphate. ATP + D-Ribose 5-phosphate <=> AMP + 5-Phospho-alpha-D-ribose 1-diphosphate (R01049, EC 2.7.6.1). Catalysed by ribose-phosphate pyrophosphokinase: Chro_0508.
  D-Ribose 5-phosphate <=> D-Ribulose 5-phosphate (R01056, EC 5.3.1.6). Catalysed by ribose 5-phosphate isomerase A: Chro_0520.
  D-Glyceraldehyde 3-phosphate + Sedoheptulose 7-phosphate <=> D-Erythrose 4-phosphate + D-Fructose 6-phosphate. Sedoheptulose 7-phosphate + D-Glyceraldehyde 3-phosphate <=> D-Erythrose 4-phosphate + D-Fructose 6-phosphate (R08575, EC 2.2.1.2). Catalysed by transaldolase: Chro_0756.
  D-Fructose 6-phosphate <=> D-Fructose 1,6-bisphosphate. D-Fructose 1,6-bisphosphate + H2O <=> D-Fructose 6-phosphate + Orthophosphate (R00762, EC 3.1.3.11). Catalysed by fructose-1,6-bisphosphatase I: Chro_0757; fructose-1,6-bisphosphatase II / sedoheptulose-1,7-bisphosphatase: Chro_5405.
  D-Fructose 6-phosphate <=> D-Fructose 1,6-bisphosphate. Diphosphate + D-Fructose 6-phosphate <=> Orthophosphate + D-Fructose 1,6-bisphosphate (R00764, EC 2.7.1.90). Catalysed by ATP-dependent phosphofructokinase / diphosphate-dependent phosphofructokinase: Chro_2782, Chro_4407.
  2-Oxoadipate <=> Glutaryl-CoA. 2-Oxoadipate + CoA + NAD+ <=> Glutaryl-CoA + CO2 + NADH + H+ (R01933, EC 1.2.1.-). Catalysed by dihydrolipoyl dehydrogenase: Chro_2880.
  Indole <=> L-Tryptophan. L-Serine + Indole <=> L-Tryptophan + H2O (R00674, EC 4.2.1.20). Catalysed by tryptophan synthase alpha chain: Chro_3142, Chro_4860; tryptophan synthase beta chain: Chro_1239, Chro_3143.
  S-Adenosyl-L-methionine <=> S-Adenosylmethioninamine. S-Adenosyl-L-methionine + H+ <=> S-Adenosylmethioninamine + CO2 (R00178, EC 4.1.1.50). Catalysed by S-adenosylmethionine decarboxylase: Chro_4350.
  L-Arginine <=> Agmatine. L-Arginine <=> Agmatine + CO2 (R00566, EC 4.1.1.19). Catalysed by arginine decarboxylase: Chro_2979.
  Agmatine <=> Putrescine. Agmatine + H2O <=> Putrescine + Urea (R01157, EC 3.5.3.11). Catalysed by agmatinase: Chro_1706, Chro_5254.
  N1-(3-Aminopropyl)agmatine <=> Spermidine. N1-(3-Aminopropyl)agmatine + H2O <=> Spermidine + Urea (R10347, EC 3.5.3.24). Catalysed by N1-aminopropylagmatine ureohydrolase: Chro_5254.
  Prephenate <=> 3-(4-Hydroxyphenyl)pyruvate. Prephenate + NAD+ <=> 3-(4-Hydroxyphenyl)pyruvate + CO2 + NADH + H+ (R01728, EC 1.3.1.12). Catalysed by chorismate mutase / prephenate dehydrogenase: Chro_3125.
  Isocitrate <=> Oxalosuccinate. Isocitrate + NADP+ <=> Oxalosuccinate + NADPH + H+ (R01899, EC 1.1.1.42). Catalysed by isocitrate dehydrogenase: Chro_5109.
  Oxalosuccinate <=> 2-Oxoglutarate. Oxalosuccinate <=> 2-Oxoglutarate + CO2 (R00268, EC 1.1.1.42). Catalysed by isocitrate dehydrogenase: Chro_5109.
  (S)-Malate <=> Oxaloacetate. (S)-Malate + Quinone <=> Oxaloacetate + Hydroquinone (R00361, EC 1.1.5.4). Catalysed by malate dehydrogenase (quinone): Chro_0118.
  (S)-Malate <=> Fumarate. (S)-Malate <=> Fumarate + H2O (R01082, EC 4.2.1.2). Catalysed by fumarate hydratase, class II: Chro_1612.
  D-Glucose 1-phosphate <=> alpha-D-Glucose 6-phosphate (R00959, EC 5.4.2.2). Catalysed by phosphoglucomutase: Chro_3562.
  alpha-D-Glucose 6-phosphate <=> beta-D-Glucose 6-phosphate (R02739, EC 5.3.1.9). Catalysed by glucose-6-phosphate isomerase: Chro_5000.
  beta-D-Glucose 6-phosphate <=> D-Glucono-1,5-lactone 6-phosphate. beta-D-Glucose 6-phosphate + NADP+ <=> D-Glucono-1,5-lactone 6-phosphate + NADPH + H+ (R02736, EC 1.1.1.363, 1.1.1.49). Catalysed by glucose-6-phosphate 1-dehydrogenase: Chro_0755.
  D-Glucono-1,5-lactone 6-phosphate <=> 6-Phospho-D-gluconate. D-Glucono-1,5-lactone 6-phosphate + H2O <=> 6-Phospho-D-gluconate (R02035, EC 3.1.1.31). Catalysed by 6-phosphogluconolactonase: Chro_4341.
  6-Phospho-D-gluconate <=> D-Ribulose 5-phosphate. 6-Phospho-D-gluconate + NADP+ <=> D-Ribulose 5-phosphate + CO2 + NADPH + H+ (R01528, EC 1.1.1.44). Catalysed by 6-phosphogluconate dehydrogenase: Chro_0350.
  6-Phospho-D-gluconate <=> D-Ribulose 5-phosphate. 6-Phospho-D-gluconate + NAD+ <=> D-Ribulose 5-phosphate + CO2 + NADH + H+ (R10221, EC 1.1.1.343). Catalysed by 6-phosphogluconate dehydrogenase: Chro_0350.
  beta-D-Glucose 6-phosphate <=> D-Glucono-1,5-lactone 6-phosphate. beta-D-Glucose 6-phosphate + NAD+ <=> D-Glucono-1,5-lactone 6-phosphate + NADH + H+ (R10907, EC 1.1.1.363). Catalysed by glucose-6-phosphate 1-dehydrogenase: Chro_0755.
  alpha-D-Glucose 6-phosphate <=> beta-D-Fructose 6-phosphate (R02740, EC 5.3.1.9). Catalysed by glucose-6-phosphate isomerase: Chro_5000.
  alpha-D-Glucose 6-phosphate <=> D-Fructose 6-phosphate (R13199, EC 5.3.1.9). Catalysed by glucose-6-phosphate isomerase: Chro_5000.
  D-Glucose 1-phosphate <=> D-Glucose 6-phosphate (R08639, EC 5.4.2.2). Catalysed by phosphoglucomutase: Chro_3562.
  D-Glucose 6-phosphate <=> D-Glucose. ATP + D-Glucose <=> ADP + D-Glucose 6-phosphate (R00299, EC 2.7.1.2). Catalysed by glucokinase: Chro_5333; glucokinase: Chro_0327, Chro_0684.
  D-Glucono-1,5-lactone <=> D-Gluconic acid. D-Glucono-1,5-lactone + H2O <=> D-Gluconic acid (R01519, EC 3.1.1.17). Catalysed by gluconolactonase: Chro_1269, Chro_2173.
  D-Gluconic acid <=> 6-Phospho-D-gluconate. ATP + D-Gluconic acid <=> ADP + 6-Phospho-D-gluconate (R01737, EC 2.7.1.12). Catalysed by gluconokinase: Chro_1817.
  D-Glucose 6-phosphate <=> D-Fructose 6-phosphate (R00771, EC 5.3.1.9). Catalysed by glucose-6-phosphate isomerase: Chro_5000.
  1D-myo-Inositol 3-phosphate <=> myo-Inositol. 1D-myo-Inositol 3-phosphate + H2O <=> myo-Inositol + Orthophosphate (R01187, EC 3.1.3.25). Catalysed by myo-inositol-1(or 4)-monophosphatase: Chro_0330, Chro_3488, Chro_4753.
  Starch <=> D-Glucose 1-phosphate. Starch + Orthophosphate <=> Amylose + D-Glucose 1-phosphate (R02111, EC 2.4.1.1). Catalysed by glycogen phosphorylase: Chro_0395, Chro_1510, Chro_5041; 4-alpha-glucanotransferase: Chro_0492, Chro_1514, Chro_2172.
  Starch <=> Maltose + Dextrin. Starch <=> Dextrin + Maltose (R02112, EC 3.2.1.1, 3.2.1.133). Catalysed by alpha-amylase: Chro_2459, Chro_5850; cyclomaltodextrinase / maltogenic alpha-amylase / neopullulanase: Chro_0919; maltose alpha-D-glucosyltransferase / alpha-amylase: Chro_0873, Chro_1515.
  Maltodextrin <=> Maltose. Maltodextrin + H2O <=> Maltose (R11262, EC 3.2.1.1, 3.2.1.133). Catalysed by alpha-amylase: Chro_2459, Chro_5850; cyclomaltodextrinase / maltogenic alpha-amylase / neopullulanase: Chro_0919; maltose alpha-D-glucosyltransferase / alpha-amylase: Chro_0873, Chro_1515.
  L-Homoserine <=> O-Succinyl-L-homoserine. Succinyl-CoA + L-Homoserine <=> CoA + O-Succinyl-L-homoserine (R01777, EC 2.3.1.46). Catalysed by homoserine O-acetyltransferase/O-succinyltransferase: Chro_1119.
  Succinate <=> Succinyl-CoA. ATP + Succinate + CoA <=> ADP + Orthophosphate + Succinyl-CoA (R00405, EC 6.2.1.5). Catalysed by succinyl-CoA synthetase alpha subunit: Chro_2603; succinyl-CoA synthetase beta subunit: Chro_2604.
  Succinate <=> Fumarate. Quinone + Succinate <=> Hydroquinone + Fumarate (R02164, EC 1.3.5.1). Catalysed by succinate dehydrogenase flavoprotein subunit: Chro_0631; succinate dehydrogenase iron-sulfur subunit: Chro_4975; succinate dehydrogenase cytochrome b subunit: Chro_1738.
  L-Threonine <=> 2-Oxobutanoate. L-Threonine <=> 2-Oxobutanoate + Ammonia (R00996, EC 4.3.1.19). Catalysed by threonine dehydratase: Chro_1364.
  gamma-Carotene <=> Chlorobactene. gamma-Carotene + 2 Acceptor <=> Chlorobactene + 2 Reduced acceptor (R07541, EC 1.3.99.39). Catalysed by carotenoid phi-ring synthase / carotenoid chi-ring synthase: Chro_4091.
  (2'S)-Deoxymyxol 2'-alpha-L-fucoside <=> (3R,2'S)-Myxol 2'-alpha-L-fucoside (R07556, EC 1.14.13.-). Catalysed by beta-carotene hydroxylase: Chro_3206.
  (3R,2'S)-Myxol 2'-alpha-L-fucoside <=> (3S,2'S)-4-Ketomyxol 2'-alpha-L-fucoside. (3R,2'S)-Myxol 2'-alpha-L-fucoside + 2 Reduced acceptor + 2 Oxygen <=> (3S,2'S)-4-Ketomyxol 2'-alpha-L-fucoside + 2 Acceptor + 3 H2O (R07557, EC 1.14.99.64). Catalysed by beta-carotene/zeaxanthin 4-ketolase: Chro_2833.
  Geranyl diphosphate <=> all-trans-Nonaprenyl diphosphate. Geranyl diphosphate + 7 Isopentenyl diphosphate <=> all-trans-Nonaprenyl diphosphate + 7 Diphosphate (R09250, EC 2.5.1.84). Catalysed by all-trans-nonaprenyl-diphosphate synthase: Chro_0646.
  beta-Carotene <=> Echinenone (R12179). Catalysed by beta-carotene ketolase (CrtO type): Chro_5475.
  Links Echinenone and 3'-Hydroxyechinenone. Echinenone + 2 Reduced ferredoxin + H+ + Oxygen <=> 3'-Hydroxyechinenone + 2 Oxidized ferredoxin + H2O (R07561, EC 1.14.13.-). Catalysed by beta-carotene hydroxylase: Chro_3206.
  Links 3'-Hydroxyechinenone and Phoenicoxanthin. 3'-Hydroxyechinenone + 2 Reduced acceptor + 2 Oxygen <=> Phoenicoxanthin + 2 Acceptor + 3 H2O (R07566, EC 1.14.99.64). Catalysed by beta-carotene/zeaxanthin 4-ketolase: Chro_2833.
  Adonixanthin <=> Astaxanthin. Adonixanthin + 2 Reduced acceptor + 2 Oxygen <=> Astaxanthin + 2 Acceptor + 3 H2O (R07573, EC 1.14.99.64). Catalysed by beta-carotene/zeaxanthin 4-ketolase: Chro_2833.
  3-Hydroxyechinenone <=> Phoenicoxanthin. 3-Hydroxyechinenone + 2 Reduced acceptor + 2 Oxygen <=> Phoenicoxanthin + 2 Acceptor + 3 H2O (R07567, EC 1.14.99.63). Catalysed by beta-carotene/zeaxanthin 4-ketolase: Chro_2833.
  Echinenone <=> Canthaxanthin (R12180). Catalysed by beta-carotene ketolase (CrtO type): Chro_5475.
  Zeaxanthin <=> Adonixanthin. Zeaxanthin + 2 Reduced acceptor + 2 Oxygen <=> Adonixanthin + 2 Acceptor + 3 H2O (R07571, EC 1.14.99.64). Catalysed by beta-carotene/zeaxanthin 4-ketolase: Chro_2833.
  Zeaxanthin <=> Zeaxanthin diglucoside. Zeaxanthin + 2 UDP-glucose <=> Zeaxanthin diglucoside + 2 UDP (R07574, EC 2.4.1.276). Catalysed by zeaxanthin glucosyltransferase: Chro_1783.
  Links beta-Cryptoxanthin and 3'-Hydroxyechinenone. beta-Cryptoxanthin + 2 Reduced acceptor + 2 Oxygen <=> 3'-Hydroxyechinenone + 2 Acceptor + 3 H2O (R07564, EC 1.14.99.63). Catalysed by beta-carotene/zeaxanthin 4-ketolase: Chro_2833.
  beta-Cryptoxanthin <=> 3-Hydroxyechinenone. beta-Cryptoxanthin + 2 Reduced acceptor + 2 Oxygen <=> 3-Hydroxyechinenone + 2 Acceptor + 3 H2O (R07565, EC 1.14.99.64). Catalysed by beta-carotene/zeaxanthin 4-ketolase: Chro_2833.
  Penicillin <=> Penicilloic acid. Penicillin + H2O <=> Penicilloic acid (R06363, EC 3.5.2.6). Catalysed by beta-lactamase class A: Chro_1426, Chro_3951.
  Fe-coproporphyrin III <=> Coproporphyrin III. Fe-coproporphyrin III + 2 H+ <=> Coproporphyrin III + Fe2+ (R11329, EC 4.99.1.9). Catalysed by protoporphyrin/coproporphyrin ferrochelatase: Chro_2904, Chro_4773.
  Aminofructose 6-phosphate <=> Iminoerythrose 4-phosphate. Aminofructose 6-phosphate + D-Ribose 5-phosphate <=> Iminoerythrose 4-phosphate + Sedoheptulose 7-phosphate (R06590, EC 2.2.1.1). Catalysed by transketolase: Chro_1741.
  Cadaverine <=> 5-Aminopentanal. Cadaverine + H2O + Oxygen <=> 5-Aminopentanal + Ammonia + Hydrogen peroxide (R06740, EC 1.4.3.21). Catalysed by primary-amine oxidase: Chro_3560.
  AMP <=> ADP. ATP + AMP <=> 2 ADP (R00127, EC 2.7.4.3). Catalysed by adenylate kinase: Chro_0177.
  IMP <=> 1-(5'-Phosphoribosyl)-5-formamido-4-imidazolecarboxamide. IMP + H2O <=> 1-(5'-Phosphoribosyl)-5-formamido-4-imidazolecarboxamide (R01127, EC 3.5.4.10). Catalysed by phosphoribosylaminoimidazolecarboxamide formyltransferase / IMP cyclohydrolase: Chro_4670.
  IMP <=> Xanthosine 5'-phosphate. IMP + NAD+ + H2O <=> Xanthosine 5'-phosphate + NADH + H+ (R01130, EC 1.1.1.205). Catalysed by IMP dehydrogenase: Chro_2440.
  Xanthosine 5'-phosphate <=> Xanthine. Xanthosine 5'-phosphate + Diphosphate <=> Xanthine + 5-Phospho-alpha-D-ribose 1-diphosphate (R02142, EC 2.4.2.8). Catalysed by hypoxanthine phosphoribosyltransferase: Chro_4995.
  Xanthosine 5'-phosphate <=> Xanthosine. Xanthosine 5'-phosphate + H2O <=> Xanthosine + Orthophosphate (R02719, EC 3.1.3.5). Catalysed by 5'/3'-nucleotidase: Chro_2065, Chro_2965; 5'-nucleotidase / UDP-sugar diphosphatase: Chro_2394.
  Xanthosine <=> Xanthine. Xanthosine + H2O <=> Xanthine + D-Ribose (R02143, EC 3.2.2.1). Catalysed by purine nucleosidase: Chro_5130.
  L-Asparagine <=> L-Aspartate. L-Asparagine + H2O <=> L-Aspartate + Ammonia (R00485, EC 3.5.1.1). Catalysed by L-asparaginase: Chro_0383; L-asparaginase / beta-aspartyl-peptidase: Chro_1081.
  Sulfate <=> Adenylyl sulfate. ATP + Sulfate <=> Diphosphate + Adenylyl sulfate (R00529, EC 2.7.7.4). Catalysed by sulfate adenylyltransferase: Chro_0009.
  L-Asparagine <=> L-Aspartate. ATP + L-Aspartate + L-Glutamine + H2O <=> AMP + Diphosphate + L-Asparagine + L-Glutamate (R00578, EC 6.3.5.4). Catalysed by asparagine synthase (glutamine-hydrolysing): Chro_0388.
  Ethanol <=> Acetaldehyde. Ethanol + NADP+ <=> Acetaldehyde + NADPH + H+ (R00746, EC 1.1.1.2). Catalysed by alcohol/geraniol dehydrogenase (NADP+): Chro_0641.
  Ethanol <=> Acetaldehyde. Ethanol + NAD+ <=> Acetaldehyde + NADH + H+ (R00754, EC 1.1.1.1). Catalysed by S-(hydroxymethyl)glutathione dehydrogenase / alcohol dehydrogenase: Chro_1599; alcohol dehydrogenase, propanol-preferring: Chro_2082.
  5-Phosphoribosylamine <=> 5-Phospho-alpha-D-ribose 1-diphosphate. 5-Phosphoribosylamine + Diphosphate + L-Glutamate <=> L-Glutamine + 5-Phospho-alpha-D-ribose 1-diphosphate + H2O (R01072, EC 2.4.2.14). Catalysed by amidophosphoribosyltransferase: Chro_5365.
  L-Leucine <=> 4-Methyl-2-oxopentanoate. L-Leucine + H2O + NAD+ <=> 4-Methyl-2-oxopentanoate + Ammonia + NADH + H+ (R01088, EC 1.4.1.9). Catalysed by leucine dehydrogenase: Chro_3118.
  L-Leucine <=> 4-Methyl-2-oxopentanoate. L-Leucine + 2-Oxoglutarate <=> 4-Methyl-2-oxopentanoate + L-Glutamate (R01090, EC 2.6.1.42). Catalysed by branched-chain amino acid aminotransferase: Chro_0093.
  beta-D-Glucose <=> beta-D-Glucose 6-phosphate. ATP + beta-D-Glucose <=> ADP + beta-D-Glucose 6-phosphate (R01600, EC 2.7.1.2). Catalysed by glucokinase: Chro_5333; glucokinase: Chro_0327, Chro_0684.
  Apo-[acyl-carrier protein] <=> Acyl-carrier protein. CoA + Apo-[acyl-carrier protein] <=> Adenosine 3',5'-bisphosphate + Acyl-carrier protein (R01625, EC 2.7.8.7). Catalysed by holo-[acyl-carrier protein] synthase: Chro_1694, Chro_3651, Chro_3654.
  alpha-D-Glucose <=> alpha-D-Glucose 6-phosphate. ATP + alpha-D-Glucose <=> ADP + alpha-D-Glucose 6-phosphate (R01786, EC 2.7.1.2). Catalysed by glucokinase: Chro_5333; glucokinase: Chro_0327, Chro_0684.
  N-Acetylornithine <=> N-Acetyl-L-glutamate 5-semialdehyde. N-Acetylornithine + 2-Oxoglutarate <=> N-Acetyl-L-glutamate 5-semialdehyde + L-Glutamate (R02283, EC 2.6.1.11). Catalysed by acetylornithine/N-succinyldiaminopimelate aminotransferase: Chro_0211, Chro_4427.
  Bilirubin <=> Biliverdin. Bilirubin + NAD+ <=> Biliverdin + NADH + H+ (R02391, EC 1.3.1.24). Catalysed by biliverdin reductase: Chro_2639.
  Bilirubin <=> Biliverdin. Bilirubin + NADP+ <=> Biliverdin + NADPH + H+ (R02393, EC 1.3.1.24). Catalysed by biliverdin reductase: Chro_2639.
  Prunasin <=> Mandelonitrile. Prunasin + H2O <=> Mandelonitrile + D-Glucose (R02558, EC 3.2.1.21). Catalysed by beta-glucosidase: Chro_3345.
  Prunasin <=> Amygdalin. Prunasin + D-Glucose <=> Amygdalin + H2O (R02985, EC 3.2.1.21). Catalysed by beta-glucosidase: Chro_3345.
  5-Phosphoribosylamine <=> 5'-Phosphoribosylglycinamide. ATP + 5-Phosphoribosylamine + Glycine <=> ADP + Orthophosphate + 5'-Phosphoribosylglycinamide (R04144, EC 6.3.4.13). Catalysed by phosphoribosylamine---glycine ligase: Chro_4015.
  5'-Phosphoribosylglycinamide <=> 5'-Phosphoribosyl-N-formylglycinamide. 10-Formyltetrahydrofolate + 5'-Phosphoribosylglycinamide <=> Tetrahydrofolate + 5'-Phosphoribosyl-N-formylglycinamide (R04325, EC 2.1.2.2). Catalysed by phosphoribosylglycinamide formyltransferase 1: Chro_2362.
  5'-Phosphoribosyl-N-formylglycinamide <=> 2-(Formamido)-N1-(5'-phosphoribosyl)acetamidine. ATP + 5'-Phosphoribosyl-N-formylglycinamide + L-Glutamine + H2O <=> ADP + Orthophosphate + 2-(Formamido)-N1-(5'-phosphoribosyl)acetamidine + L-Glutamate (R04463, EC 6.3.5.3). Catalysed by phosphoribosylformylglycinamidine synthase: Chro_5205, Chro_5206, Chro_5366.
  2-(Formamido)-N1-(5'-phosphoribosyl)acetamidine <=> Aminoimidazole ribotide. ATP + 2-(Formamido)-N1-(5'-phosphoribosyl)acetamidine <=> ADP + Orthophosphate + Aminoimidazole ribotide (R04208, EC 6.3.3.1). Catalysed by phosphoribosylformylglycinamidine cyclo-ligase: Chro_5520.
  Aminoimidazole ribotide <=> 5-Carboxyamino-1-(5-phospho-D-ribosyl)imidazole. ATP + Aminoimidazole ribotide + HCO3- <=> ADP + Orthophosphate + 5-Carboxyamino-1-(5-phospho-D-ribosyl)imidazole (R07404, EC 6.3.4.18). Catalysed by 5-(carboxyamino)imidazole ribonucleotide synthase: Chro_1478.
  5-Carboxyamino-1-(5-phospho-D-ribosyl)imidazole <=> 1-(5-Phospho-D-ribosyl)-5-amino-4-imidazolecarboxylate (R07405, EC 5.4.99.18). Catalysed by 5-(carboxyamino)imidazole ribonucleotide mutase: Chro_5510.
  1-(5-Phospho-D-ribosyl)-5-amino-4-imidazolecarboxylate <=> 1-(5'-Phosphoribosyl)-5-amino-4-(N-succinocarboxamide)-imidazole. ATP + 1-(5-Phospho-D-ribosyl)-5-amino-4-imidazolecarboxylate + L-Aspartate <=> ADP + Orthophosphate + 1-(5'-Phosphoribosyl)-5-amino-4-(N-succinocarboxamide)-imidazole (R04591, EC 6.3.2.6). Catalysed by phosphoribosylaminoimidazole-succinocarboxamide synthase: Chro_2268.
  1-(5'-Phosphoribosyl)-5-amino-4-(N-succinocarboxamide)-imidazole <=> 1-(5'-Phosphoribosyl)-5-amino-4-imidazolecarboxamide. 1-(5'-Phosphoribosyl)-5-amino-4-(N-succinocarboxamide)-imidazole <=> Fumarate + 1-(5'-Phosphoribosyl)-5-amino-4-imidazolecarboxamide (R04559, EC 4.3.2.2). Catalysed by adenylosuccinate lyase: Chro_0548.
  1-(5'-Phosphoribosyl)-5-amino-4-imidazolecarboxamide <=> 1-(5'-Phosphoribosyl)-5-formamido-4-imidazolecarboxamide. 10-Formyltetrahydrofolate + 1-(5'-Phosphoribosyl)-5-amino-4-imidazolecarboxamide <=> Tetrahydrofolate + 1-(5'-Phosphoribosyl)-5-formamido-4-imidazolecarboxamide (R04560, EC 2.1.2.3). Catalysed by phosphoribosylaminoimidazolecarboxamide formyltransferase / IMP cyclohydrolase: Chro_4670.
  2-Octaprenyl-3-methyl-5-hydroxy-6-methoxy-1,4-benzoquinone <=> Ubiquinone-8. 2-Octaprenyl-3-methyl-5-hydroxy-6-methoxy-1,4-benzoquinone + S-Adenosyl-L-methionine <=> Ubiquinone-8 + S-Adenosyl-L-homocysteine (R05614, EC 2.1.1.64). Catalysed by 2-polyprenyl-6-hydroxyphenyl methylase / 3-demethylubiquinone-9 3-methyltransferase: Chro_1700.
  Chlorophyllide <=> Protochlorophyllide. Chlorophyllide + NADP+ <=> Protochlorophyllide + NADPH + H+ (R03845, EC 1.3.1.33). Catalysed by protochlorophyllide reductase: Chro_4371.
  Chlorophyllide <=> Protochlorophyllide. Chlorophyllide + Oxidized ferredoxin + 2 ADP + 2 Orthophosphate <=> Protochlorophyllide + Reduced ferredoxin + 2 ATP + 2 H2O (R06282, EC 1.3.7.7). Catalysed by light-independent protochlorophyllide reductase subunit L: Chro_4522; light-independent protochlorophyllide reductase subunit N: Chro_4524; light-independent protochlorophyllide reductase subunit B: Chro_0243.
  Chlorophyllide <=> Chlorophyll a. Chlorophyllide + Phytyl diphosphate <=> Chlorophyll a + Diphosphate (R06284, EC 2.5.1.62). Catalysed by chlorophyll/bacteriochlorophyll a synthase: Chro_5252.
  Chlorophyllide b <=> Chlorophyll b. Chlorophyllide b + Phytyl diphosphate <=> Chlorophyll b + Diphosphate (R09067, EC 2.5.1.62). Catalysed by chlorophyll/bacteriochlorophyll a synthase: Chro_5252.
  Bacteriochlorophyllide a <=> Geranylgeranyl bacteriochlorophyllide a. Geranylgeranyl diphosphate + Bacteriochlorophyllide a <=> Geranylgeranyl bacteriochlorophyllide a + Diphosphate (R11514, EC 2.5.1.133). Catalysed by chlorophyll/bacteriochlorophyll a synthase: Chro_5252.
  Divinyl chlorophyllide a <=> Divinylprotochlorophyllide. Divinyl chlorophyllide a + NADP+ <=> Divinylprotochlorophyllide + NADPH + H+ (R06286, EC 1.3.1.33). Catalysed by protochlorophyllide reductase: Chro_4371.
  Bacteriochlorophyll a <=> Geranylgeranyl bacteriochlorophyllide a. Bacteriochlorophyll a + 3 NADP+ <=> Geranylgeranyl bacteriochlorophyllide a + 3 NADPH + 3 H+ (R11226, EC 1.3.1.111). Catalysed by geranylgeranyl diphosphate/geranylgeranyl-bacteriochlorophyllide a reductase: Chro_3960.
  UDP-glucose <=> D-Glucose 1-phosphate. UTP + D-Glucose 1-phosphate <=> Diphosphate + UDP-glucose (R00289, EC 2.7.7.9). Catalysed by UTP---glucose-1-phosphate uridylyltransferase: Chro_2980.
  D-Fructose <=> D-Fructose 6-phosphate. ATP + D-Fructose <=> ADP + D-Fructose 6-phosphate (R00760, EC 2.7.1.4). Catalysed by fructokinase: Chro_2105.
  Sucrose 6'-phosphate <=> Sucrose. Sucrose 6'-phosphate + H2O <=> Sucrose + Orthophosphate (R00805, EC 3.1.3.24). Catalysed by sucrose-6-phosphatase: Chro_0680.
  Sucrose <=> D-Fructose. Sucrose + H2O <=> D-Fructose + D-Glucose (R00801, EC 3.2.1.20). Catalysed by alpha-glucosidase: Chro_1236, Chro_3855.
  Sucrose <=> UDP-glucose. UDP-glucose + D-Fructose <=> UDP + Sucrose (R00806, EC 2.4.1.13). Catalysed by sucrose synthase: Chro_5323.
  Links UDP-glucose and UDP-6-sulfoquinovose. UDP-glucose + Sulfite <=> UDP-6-sulfoquinovose + H2O (R05775, EC 3.13.1.1). Catalysed by UDP-sulfoquinovose synthase: Chro_4417.
  Prephytoene diphosphate <=> all-trans-Phytoene + Diphosphate (R07270, EC 2.5.1.32). Catalysed by 15-cis-phytoene synthase: Chro_0493.
  Enzyme N6-(dihydrolipoyl)lysine + NAD+ <=> Enzyme N6-(lipoyl)lysine + NADH + H+ (R07618, EC 1.8.1.4). Catalysed by dihydrolipoyl dehydrogenase: Chro_2880.

## Other genes on the map
  Chro_0688: phosphate:acyl-(acyl carrier protein) acyltransferase [K03621; EC 2.3.1.274]

## Modules complete in this genome
  Lysine biosynthesis, DAP aminotransferase pathway, aspartate => lysine (M00527)
  Valine/isoleucine biosynthesis, pyruvate => valine / 2-oxobutanoate => isoleucine (M00019)
  Cysteine biosynthesis, serine => cysteine (M00021)
  Tryptophan biosynthesis, chorismate => tryptophan (M00023)
  C10-C20 isoprenoid biosynthesis, bacteria (M00364)
  Pantothenate biosynthesis, valine/L-aspartate => pantothenate (M00119)
  Threonine biosynthesis, aspartate => homoserine => threonine (M00018)
  Heme biosynthesis, plants and bacteria, glutamate => heme (M00121)
  C5 isoprenoid biosynthesis, non-mevalonate pathway (M00096)
  Lycopene biosynthesis, geranylgeranyl-PP => lycopene (M00097)
  Trehalose biosynthesis, D-glucose-1P => trehalose (M00565)
  Leucine biosynthesis, 2-oxoisovalerate => 2-oxoisocaproate (M00432)
  dTDP-L-Rha biosynthesis, Glc-1P => dTDP-L-Rha (M00793)
  Ornithine-ammonia cycle (M00978)
  Zeaxanthin biosynthesis, lycopene => beta-carotene => zeaxanthin (M01045)

## Related pathways
  Glycolysis / Gluconeogenesis; Citrate cycle (TCA cycle); Pentose phosphate pathway; Ascorbate and aldarate metabolism; Mycolic acid biosynthesis; Ubiquinone and other terpenoid-quinone biosynthesis; Arginine biosynthesis; Purine metabolism; Alanine, aspartate and glutamate metabolism; Glycine, serine and threonine metabolism; Monobactam biosynthesis; Cysteine and methionine metabolism; Valine, leucine and isoleucine degradation; Valine, leucine and isoleucine biosynthesis; Lysine biosynthesis; Carbapenem biosynthesis; Histidine metabolism; Tryptophan metabolism; Phenylalanine, tyrosine and tryptophan biosynthesis; Novobiocin biosynthesis; Cyanoamino acid metabolism; Starch and sucrose metabolism; Streptomycin biosynthesis; Polyketide sugar unit biosynthesis; Acarbose and validamycin biosynthesis; Glycerolipid metabolism; Glycerophospholipid metabolism; alpha-Linolenic acid metabolism; Glyoxylate and dicarboxylate metabolism; Butanoate metabolism; Riboflavin metabolism; Pantothenate and CoA biosynthesis; Porphyrin metabolism; Terpenoid backbone biosynthesis; Carotenoid biosynthesis; Biosynthesis of various siderophores; Biosynthesis of various plant secondary metabolites; Biosynthesis of siderophore group nonribosomal peptides; Biosynthesis of vancomycin group antibiotics
